Aliphatic open-chain ketones metabolism in an organism or community that the file does not name
Subsystem of 12842 (SBRG/Pseudomonas_putida_GEMs), a genome-scale metabolic model of an organism or community that the file does not name. It holds 5 reactions and 1 gene.
The model file names no subsystems; reactions are grouped by the subsystem or pathway that their identifiers have in BiGG, VMH, KEGG or MetaCyc, so a group may be only a fragment of its pathway.

- H+ + 2 Nonanone + NADPH + O2 → H2O + Heptyl acetate + NADP+ in the cytosol. baeyer-villiger monooxygenase, encoded by PP_2805.
- 2 Decanone + H+ + NADPH + O2 → H2O + NADP+ + Octyl acetate in the cytosol. baeyer-villiger monooxygenase, encoded by PP_2805.
- 3 Decanone + H+ + NADPH + O2 → 0.5 Ethyl octanoate + H2O + 0.5 Heptyl propionate + NADP+ in the cytosol. baeyer-villiger monooxygenase, encoded by PP_2805.
- 4 Decanone + H+ + NADPH + O2 → H2O + Hexyl butirate + NADP+ in the cytosol. baeyer-villiger monooxygenase, encoded by PP_2805.
- H+ + NADPH + O2 + 2 Undecanone → H2O + 0.22 Methyl decanoate + NADP+ + 0.78 Nonyl acetate in the cytosol. baeyer-villiger monooxygenase, encoded by PP_2805.